Reactions with no subsystem in an organism or community that the file does not name
Subsystem of 2025-01-21-gap-filled-all-sequential (C-CoMP-STC/GEM-mit1002), a genome-scale metabolic model of an organism or community that the file does not name. It holds 108 reactions and 81 genes.

- ATP + CoA + fa6 -> PPi + AMP + fa6coa in the cytosol. FACOAL160(ISO) (EC 6.2.1.3), encoded by 3251_gene.
- Glycerol-3-phosphate + fa6coa -> CoA + 1-isohexadecanoyl-sn-glycerol 3-phosphate in the cytosol. isohexadecanoyl-glycerol-3-phosphate O-acyltransferase (EC 2.3.1.15), encoded by 3918_gene.
- 24 CDPglycerol + Diglucosyl-1,2 diisohexadecanoylglycerol <-> 24 CMP + 24 H+ + Isohexadecanoyllipoteichoic acid (n=24), linked, unsubstituted in the cytosol. isohexadecanoyl-lipoteichoic acid synthesis (n=24), linked, unsubstituted (EC 2.7.8.12), encoded by 30_gene.
- 24 UDP-N-acetylglucosamine + Isohexadecanoyllipoteichoic acid (n=24), linked, unsubstituted <-> 24 UDP + Isohexadecanoyllipoteichoic acid (n=24), linked, N-acetyl-D-glucosamine in the cytosol. isohexadecanoyl-lipoteichoic acid synthesis (n=24), linked, N-acetylglucosamine substituted (EC 2.7.8.-), encoded by 953_gene.
- CoA + Myristoyl-ACP <-> Myristoyl-CoA + ACP in the cytosol. [Acyl-carrier-protein] acetyltransferase, encoded by 1663_gene.
- Glycerol-3-phosphate + Myristoyl-CoA -> CoA + 1-tetradecanoyl-sn-glycerol 3-phosphate in the cytosol. myristoyl-glycerol-3-phosphate O-acyltransferase (EC 2.3.1.15), encoded by 3918_gene.
- 0.0121667 DNA + 0.544167 Protein + 0.191167 mRNA + 0.00160004 CoA + 0.00160004 ACP + 0.00160004 NAD + 0.00160004 NADP + 0.00160004 K+ + 0.00160004 Mg + 0.00160004 fe3 + 0.00160004 Ca2+ + 0.00160004 Cl- + 0.00160004 Co2+ + 0.00160004 Cu2+ + 0.00160004 FAD + 0.00160004 Fe2+ + 0.00160004 Mn2+ + 0.00160004 Sulfate + 0.00160004 Zn2+ + 0.00160004 Pyridoxal phosphate + 0.00160004 Riboflavin + 0.00160004 S-Adenosyl-L-methionine + 0.00160004 10-Formyltetrahydrofolate + 0.00160004 Tetrahydrofolate + 0.00160004 5-Methyltetrahydrofolate + 0.00160004 GSH + 0.00160004 Heme + 0.00160004 Siroheme + 0.00160004 Spermidine + 0.00160004 Putrescine + 0.00160004 TPP + 0.00160004 Ubiquinone-8 + 0.00160004 2-Demethylmenaquinone 8 + 0.00160004 Menaquinone 8 + 0.00160004 Calomide + 0.0248035 Stearoylcardiolipin (B. subtilis) + 0.0248035 Phosphatidylglycerol dioctadecanoyl + 0.0248035 phosphatidylethanolamine dioctadecanoyl + 0.0320793 Lauroyl-KDO2-lipid IV(A) + 0.0320793 Bactoprenyl diphosphate + 0.0320793 Peptidoglycan polymer (n subunits) + 40 ATP + 40 H2O -> 0.00160004 apo-ACP + 39.9984 Phosphate + 0.00160004 Dimethylbenzimidazole + 0.00160004 Cobinamide + 0.0320793 Peptidoglycan polymer (n-1 subunits) + 40 ADP + 40 H+ + Biomass in the cytosol. GramNegativeBiomass, no gene assigned.
- Undecaprenyl-diphospho-N-acetylmuramoyl--N-acetylglucosamine-L-ala-D-glu-meso-2-6-diaminopimeloyl-D-ala-D-ala + Peptidoglycan polymer (n-1 subunits) <-> Bactoprenyl diphosphate + Peptidoglycan polymer (n subunits) in the cytosol. Peptidoglycan subunit synthesis, encoded by 438_gene and 392_gene.
- CTP + 1,2-diisohexadecanoyl-sn-glycerol 3-phosphate -> PPi + H+ + CDP-1,2-diisohexadecanoylglycerol in the cytosol. isohexadecanoyl-phosphatidate cytidylyltransferase (EC 2.7.7.41), encoded by 983_gene.
- S-Adenosyl-L-methionine + Tetrahydropteroyltri-L-glutamate -> S-Adenosyl-homocysteine + H+ + 5-Methyltetrahydropteroyltri-L-glutamate in the cytosol. Methyltransferase (EC 2.1.1.-), encoded by 2265_gene.
- H2O + Gly-Phe <-> Glycine + L-Phenylalanine in the cytosol. Gly-Phe aminopeptidase (EC 3.4.11.2), encoded by 3178_gene or 1948_gene or 1614_gene or 1614_gene.
- H2O + L-alanylglycine <-> Glycine + L-Alanine in the cytosol. aminopeptidase (EC 3.4.13.18), encoded by 3178_gene or 1948_gene or 1614_gene or 1614_gene.
- H2O + Gly-Tyr <-> Glycine + L-Tyrosine in the cytosol. Gly-Try aminopeptidase (EC 3.4.11.2), encoded by 3178_gene or 1948_gene or 1614_gene or 1614_gene.
- H2O + Gly-Gln <-> Glycine + L-Glutamine in the cytosol. aminopeptidase (EC 3.4.13.18), encoded by 3178_gene or 1948_gene or 1614_gene or 1614_gene.
- H2O + Gly-Cys <-> Glycine + L-Cysteine in the cytosol. Gly-Cys aminopeptidase (EC 3.4.11.2), encoded by 3178_gene or 1948_gene or 1614_gene or 1614_gene.
- 0.388589 L-Glutamate + 27.685 H2O + 35.595 ATP + 0.904338 Glycine + 0.759012 L-Alanine + 0.506271 L-Lysine + 0.356206 L-Aspartate + 0.437557 L-Arginine + 0.388589 L-Glutamine + 0.318295 L-Serine + 0.226677 L-Methionine + 0.0837204 L-Tryptophan + 0.274066 L-Phenylalanine + 0.21404 L-Tyrosine + 0.135058 L-Cysteine + 0.665814 L-Leucine + 0.140587 L-Histidine + 0.326983 L-Proline + 0.356206 L-Asparagine + 0.624744 L-Valine + 0.374372 L-Threonine + 0.428869 L-Isoleucine -> Protein + 35.595 ADP + 35.595 Phosphate + 35.595 H+ in the cytosol. Protein synthesis (B. subtilis), encoded by 366_gene and 1572_gene and 3546_gene and 1182_gene and 2406_gene and 50_gene and 793_gene and 374_gene and 369_gene and 2655_gene and 1571_gene and 1268_gene and 367_gene and 1541_gene and 1702_gene and 371_gene and 561_gene and 1289_gene and 1354_gene and 1540_gene and 51_gene and 1538_gene and 368_gene and 1271_gene and 365_gene and 978_gene and 373_gene and 1159_gene and 370_gene and 375_gene and 372_gene and 1100_gene and 560_gene and 1660_gene and 792_gene and 994_gene.
- H2O + Gly-Leu <-> Glycine + L-Leucine in the cytosol. Gly-Leu aminopeptidase (EC 3.4.11.2), encoded by 3178_gene or 1948_gene or 1614_gene or 1614_gene.
- H2O + Gly-Met <-> Glycine + L-Methionine in the cytosol. aminopeptidase (EC 3.4.13.18), encoded by 3178_gene or 1948_gene or 1614_gene or 1614_gene.
- H2O + gly-asn-L <-> Glycine + L-Asparagine in the cytosol. methionyl aminopeptidase, encoded by 3178_gene or 1948_gene or 1614_gene or 1614_gene.
- H2O + H+ + met-L-ala-L <-> L-Alanine + L-Methionine in the cytosol. methionyl aminopeptidase, encoded by 3178_gene or 1948_gene or 1614_gene or 1614_gene.
- H2O + ala-L-Thr-L <-> L-Alanine + L-Threonine in the cytosol. methionyl aminopeptidase, encoded by 3178_gene or 1948_gene or 1614_gene or 1614_gene.
- H2O + Ala-Gln <-> L-Alanine + L-Glutamine in the cytosol. aminopeptidase (EC 3.4.13.18), encoded by 3178_gene or 1948_gene.
- H2O + ala-L-glu-L <-> L-Glutamate + L-Alanine in the cytosol. methionyl aminopeptidase, encoded by 3178_gene or 1948_gene or 1614_gene or 1614_gene.
- L-Glutamate + H+ + L-3-Cyanoalanine -> H2O + CO2 + gamma-Glutamyl-3-aminopropiononitrile in the cytosol. gamma-glutamyltranspeptidase family protein (EC 2.3.2.2), encoded by 402_gene.
- Pyruvate + L-Glutamate + H+ + ABEE -> L-Glutamine + Chorismate in the cytosol. para-aminobenzoate synthetase component II, no gene assigned.
- H2O + ala-L-asp-L <-> L-Alanine + L-Aspartate in the cytosol. aminopeptidase (EC 3.4.13.18), encoded by 3178_gene or 1948_gene or 1614_gene or 1614_gene.
- H2O + Ala-His <-> L-Alanine + L-Histidine in the cytosol. aminopeptidase (EC 3.4.13.18), encoded by 3178_gene or 1948_gene or 1614_gene or 1614_gene.
- O2 + L-Phenylalanine + Tetrahydrobiopterin -> L-Tyrosine + 4a-Hydroxytetrahydrobiopterin in the cytosol. L-phenylalanine,tetrahydrobiopterin:oxygen oxidoreductase(4-hydroxylating) (EC 1.14.16.1), encoded by 1115_gene.
- 4a-Hydroxytetrahydrobiopterin <-> H2O + Dihydrobiopterin in the cytosol. 4a-hydroxytetrahydrobiopterin hydro-lyase (EC 4.2.1.96), encoded by 1694_gene.
- 5-methyl-3-hydroxy-hexanoyl-ACP <-> H2O + 5-methyl-trans-hex-2-enoyl-ACP in the cytosol. 5-methyl-3-hydroxy-hexanoyl-ACP hydro-lyase (EC 4.2.1.0), encoded by 988_gene.
- 7-methyl-3-hydroxy-octanoyl-ACP <-> H2O + 7-methyl-trans-oct-2-enoyl-ACP in the cytosol. 7-methyl-3-hydroxy-octanoyl-ACP hydro-lyase (EC 4.2.1.0), encoded by 988_gene.
- Pyruvate + UTP -> UDP + Phosphoenolpyruvate + H+ in the cytosol. UTP:pyruvate 2-O-phosphotransferase (EC 2.7.1.40), encoded by 2326_gene.
- H2O + gly-pro-L -> Glycine + L-Proline in the cytosol. methionyl aminopeptidase, encoded by 3178_gene or 1948_gene or 1614_gene or 1614_gene.
- L-Proline + Ubiquinone-8 -> H+ + 1-Pyrroline-5-carboxylate + Ubiquinol-8 in the cytosol. proline oxidase (EC 1.5.1.2), encoded by 617_gene.
- ATP + CoA + fa4 -> PPi + AMP + fa4coa in the cytosol. FACOAL150(anteiso) (EC 6.2.1.3), encoded by 3251_gene.
- Glycerol-3-phosphate + fa4coa -> CoA + 1-anteisopentadecanoyl-sn-glycerol 3-phosphate in the cytosol. anteisopentadecanoyl-glycerol-3-phosphate O-acyltransferase (EC 2.3.1.15), encoded by 3918_gene.
- CTP + 1,2-diisotetradecanoyl-sn-glycerol 3-phosphate -> PPi + H+ + CDP-1,2-diisotetradecanoylglycerol in the cytosol. isotetradecanoyl-phosphatidate cytidylyltransferase (EC 2.7.7.41), encoded by 983_gene.
- 24 CDPglycerol + Diglucosyl-1,2 diisoheptadecanoylglycerol <-> 24 CMP + 24 H+ + Isoheptadecanoyllipoteichoic acid (n=24), linked, unsubstituted in the cytosol. isoheptadecanoyl-lipoteichoic acid synthesis (n=24), linked, unsubstituted (EC 2.7.8.12), encoded by 30_gene.
- Acetyl-CoA + Carboxybiotin-carboxyl-carrier protein -> Malonyl-CoA + Holo-[carboxylase] in the cytosol. Acetyl-CoA:carbon-dioxide ligase (ADP-forming) (EC 6.4.1.2), encoded by 993_gene.
- 24 CDPglycerol + Diglucosyl-1,2 distearoylglycerol <-> 24 CMP + 24 H+ + Stearoyllipoteichoic acid (n=24), linked, unsubstituted in the cytosol. stearoyl-lipoteichoic acid synthesis (n=24), linked, unsubstituted (EC 2.7.8.12), encoded by 30_gene.
- 24 UDP-N-acetylglucosamine + Stearoyllipoteichoic acid (n=24), linked, unsubstituted <-> 24 UDP + Stearoyllipoteichoic acid (n=24), linked, N-acetyl-D-glucosamine in the cytosol. stearoyl-lipoteichoic acid synthesis (n=24), linked, N-acetylglucosamine substituted (EC 2.7.8.-), encoded by 953_gene.
- 11-methyl-3-hydroxy-dodecanoyl-ACP <-> H2O + 11-methyl-trans-dodec-2-enoyl-ACP in the cytosol. 11-methyl-3-hydroxy-dodecanoyl-ACP hydro-lyase (EC 4.2.1.0), encoded by 988_gene.
- 14-methyl-3-hydroxy-hexa-decanoyl-ACP <-> H2O + 14-methyl-trans-hexa-dec-2-enoyl-ACP in the cytosol. 14-methyl-3-hydroxy-hexa-decanoyl-ACP hydro-lyase (EC 4.2.1.0), encoded by 988_gene.
- H2O + NAD + Aminoacetaldehyde -> NADH + Glycine + 2 H+ in the cytosol. aldehyde dehydrogenase (aminoacetaldehyde, NAD), encoded by 517_gene.
- H2O + Ala-Leu -> L-Alanine + L-Leucine in the cytosol. aminopeptidase (EC 3.4.13.18), encoded by 3178_gene or 1948_gene or 1614_gene or 1614_gene.
- 24 CDPglycerol + Diglucosyl-1,2 diisotetradecanoylglycerol <-> 24 CMP + 24 H+ + Isotetradecanoyllipoteichoic acid (n=24), linked, unsubstituted in the cytosol. isotetradecanoyl-lipoteichoic acid synthesis (n=24), linked, unsubstituted (EC 2.7.8.12), encoded by 30_gene.
- 24 UDP-N-acetylglucosamine + Isotetradecanoyllipoteichoic acid (n=24), linked, unsubstituted <-> 24 UDP + Isotetradecanoyllipoteichoic acid (n=24), linked, N-acetyl-D-glucosamine in the cytosol. isotetradecanoyl-lipoteichoic acid synthesis (n=24), linked, N-acetylglucosamine substituted (EC 2.7.8.-), encoded by 953_gene.
- Pyruvate + CTP -> Phosphoenolpyruvate + H+ + CDP in the cytosol. CTP:pyruvate 2-O-phosphotransferase (EC 2.7.1.40), encoded by 2326_gene.
- 15-methyl-3-hydroxy-hexa-decanoyl-ACP <-> H2O + 15-methyl-trans-hexa-dec-2-enoyl-ACP in the cytosol. 15-methyl-3-hydroxy-hexa-decanoyl-ACP hydro-lyase (EC 4.2.1.0), encoded by 988_gene.
- ATP + CoA + fa12 -> PPi + AMP + fa12coa in the cytosol. FACOAL170(anteiso) (EC 6.2.1.3), encoded by 3251_gene.
- Glycerol-3-phosphate + fa12coa -> CoA + 1-anteisoheptadecanoyl-sn-glycerol 3-phosphate in the cytosol. anteisoheptadecanoyl-glycerol-3-phosphate O-acyltransferase (EC 2.3.1.15), encoded by 3918_gene.
- CTP + 1,2-dianteisopentadecanoyl-sn-glycerol 3-phosphate -> PPi + H+ + CDP-1,2-dianteisopentadecanoylglycerol in the cytosol. anteisopentadecanoyl-phosphatidate cytidylyltransferase (EC 2.7.7.41), encoded by 983_gene.
- NADH + H2O2 + H+ -> 2 H2O + NAD in the cytosol. NADH:hydrogen-peroxide oxidoreductase (EC 1.11.1.1), encoded by 1711_gene and 1710_gene.
- CTP + 1,2-dianteisoheptadecanoyl-sn-glycerol 3-phosphate -> PPi + H+ + CDP-1,2-dianteisoheptadecanoylglycerol in the cytosol. anteisoheptadecanoyl-phosphatidate cytidylyltransferase (EC 2.7.7.41), encoded by 983_gene.
- 10-methyl-3-hydroxy-dodecanoyl-ACP <-> H2O + 10-methyl-trans-dodec-2-enoyl-ACP in the cytosol. 10-methyl-3-hydroxy-dodecanoyl-ACP hydro-lyase (EC 4.2.1.0), encoded by 988_gene.
- hexadecanoyl-acp + Malonyl-acyl-carrierprotein- -> CO2 + ACP + 3-Oxooctodecanoyl-ACP in the cytosol. 3-Oxooctodecanoyl-ACP:malonyl-[acyl-carrier-protein] C-acyltransferase (decarboxylating) (EC 2.3.1.0), encoded by 1666_gene.
- NADPH + H+ + 3-Oxooctodecanoyl-ACP <-> NADP + 3-Hydroxyoctodecanoyl-ACP in the cytosol. 3-Hydroxyoctodecanoyl-ACP:NADP+ oxidoreductase (EC 1.1.1.0), encoded by 1664_gene.
- 3-Hydroxyoctodecanoyl-ACP <-> H2O + trans-Octodec-2-enoyl-ACP in the cytosol. trans-Octodec-2-enoyl-ACP hydro-lyase (EC 4.2.1.0), encoded by 988_gene.
- 24 CDPglycerol + Diglucosyl-1,2 dianteisopentadecanoylglycerol <-> 24 CMP + 24 H+ + Anteisopentadecanoyllipoteichoic acid (n=24), linked, unsubstituted in the cytosol. anteisopentadecanoyl-lipoteichoic acid synthesis (n=24), linked, unsubstituted (EC 2.7.8.12), encoded by 30_gene.
- 24 UDP-N-acetylglucosamine + Anteisopentadecanoyllipoteichoic acid (n=24), linked, unsubstituted <-> 24 UDP + Anteisopentadecanoyllipoteichoic acid (n=24), linked, N-acetyl-D-glucosamine in the cytosol. anteisopentadecanoyl-lipoteichoic acid synthesis (n=24), linked, N-acetylglucosamine substituted (EC 2.7.8.-), encoded by 953_gene.
- 24 CDPglycerol + Diglucosyl-1,2 dianteisoheptadecanoylglycerol <-> 24 CMP + 24 H+ + Anteisoheptadecanoyllipoteichoic acid (n=24), linked, unsubstituted in the cytosol. anteisoheptadecanoyl-lipoteichoic acid synthesis (n=24), linked, unsubstituted (EC 2.7.8.12), encoded by 30_gene.
- 0.516638 dATP + 0.516638 dGTP + 0.516638 dCTP + 0.516638 TTP -> DNA + 2.06655 PPi in the cytosol. DNA synthesis, encoded by 0_gene and 3249_gene and 3_gene and 992_gene and 1380_gene and 1381_gene and 1843_gene and 1637_gene and 1_gene and 184_gene and 1670_gene and 1627_gene.
- ATP + CoA + fa1 -> PPi + AMP + fa1coa in the cytosol. FACOAL140(ISO) (EC 6.2.1.3), encoded by 3251_gene.
- Glycerol-3-phosphate + fa1coa -> CoA + 1-isotetradecanoyl-sn-glycerol 3-phosphate in the cytosol. isotetradecanoyl-glycerol-3-phosphate O-acyltransferase (EC 2.3.1.15), encoded by 3918_gene.
- H+ + Glycerol-3-phosphate + Palmitoyl-CoA -> CoA + 1-hexadecanoyl-sn-glycerol 3-phosphate in the cytosol. glycerol-3-phosphate: acyl-coa acyltransferase (16:0) (EC 2.3.1.15), encoded by 3918_gene.
- ATP + CoA + fa11 -> PPi + AMP + fa11coa in the cytosol. FACOAL170(ISO) (EC 6.2.1.3), encoded by 3251_gene.
- Glycerol-3-phosphate + fa11coa -> CoA + 1-isoheptadecanoyl-sn-glycerol 3-phosphate in the cytosol. isoheptadecanoyl-glycerol-3-phosphate O-acyltransferase (EC 2.3.1.15), encoded by 3918_gene.
- 24 CDPglycerol + Diglucosyl-1,2 diisopentadecanoylglycerol <-> 24 CMP + 24 H+ + Isopentadecanoyllipoteichoic acid (n=24), linked, unsubstituted in the cytosol. isopentadecanoyl-lipoteichoic acid synthesis (n=24), linked, unsubstituted (EC 2.7.8.12), encoded by 30_gene.
- 24 UDP-N-acetylglucosamine + Isopentadecanoyllipoteichoic acid (n=24), linked, unsubstituted <-> 24 UDP + Isopentadecanoyllipoteichoic acid (n=24), linked, N-acetyl-D-glucosamine in the cytosol. isopentadecanoyl-lipoteichoic acid synthesis (n=24), linked, N-acetylglucosamine substituted (EC 2.7.8.-), encoded by 953_gene.
- 4-methyl-3-hydroxy-hexanoyl-ACP <-> H2O + 4-methyl-trans-hex-2-enoyl-ACP in the cytosol. 4-methyl-3-hydroxy-hexanoyl-ACP hydro-lyase (EC 4.2.1.0), encoded by 988_gene.
- ATP + CoA + fa3 -> PPi + AMP + fa3coa in the cytosol. FACOAL150(ISO) (EC 6.2.1.3), encoded by 3251_gene.
- Glycerol-3-phosphate + fa3coa -> CoA + 1-isopentadecanoyl-sn-glycerol 3-phosphate in the cytosol. isopentadecanoyl-glycerol-3-phosphate O-acyltransferase (EC 2.3.1.15), encoded by 3918_gene.
- CTP + 1,2-diisopentadecanoyl-sn-glycerol 3-phosphate -> PPi + H+ + CDP-1,2-diisopentadecanoylglycerol in the cytosol. isopentadecanoyl-phosphatidate cytidylyltransferase (EC 2.7.7.41), encoded by 983_gene.
- 24 CDPglycerol + Diglucosyl-1,2 dimyristoylglycerol <-> 24 CMP + 24 H+ + Myristoyllipoteichoic acid (n=24), linked, unsubstituted in the cytosol. myristoyl-lipoteichoic acid synthesis (n=24), linked, unsubstituted (EC 2.7.8.12), encoded by 30_gene.
- 24 UDP-N-acetylglucosamine + Myristoyllipoteichoic acid (n=24), linked, unsubstituted <-> 24 UDP + Myristoyllipoteichoic acid (n=24), linked, N-acetyl-D-glucosamine in the cytosol. myristoyl-lipoteichoic acid synthesis (n=24), linked, N-acetylglucosamine substituted (EC 2.7.8.-), encoded by 953_gene.
- Phosphate + Glycogen <-> Glucose-1-phosphate + glycogen(n-1) in the cytosol. 1,4-alpha-glucan-branching enzyme, encoded by 1473_gene.
- Glucose-1-phosphate + Riboflavin -> D-Glucose + FMN in the cytosol. D-Glucose-1-phosphate:riboflavin 5'-phosphotransferase (EC 2.7.1.42), no gene assigned.
- 45 CDPglycerol + N-Acetyl-beta-D-mannosaminyl-1,4-N-acetyl-D- glucosaminyldiphosphoundecaprenol <-> 45 CMP + 45 H+ + Prenol-45n teichoic acid in the cytosol. CDP-glycerol:poly(glycerophosphate) glycerophosphotransferase (EC 2.7.8.12), encoded by 30_gene.
- 0.524496 ATP + 0.644609 GTP + 0.400378 CTP + 0.432409 UTP -> mRNA + 2.00189 PPi in the cytosol. mRNA synthesis, encoded by 1698_gene and 2457_gene.
- 24 CDPglycerol + Diglucosyl-1,2 dipalmitoylglycerol <-> 24 CMP + 24 H+ + Palmitoyllipoteichoic acid (n=24), linked, unsubstituted in the cytosol. palmitoyl-lipoteichoic acid synthesis (n=24), linked, unsubstituted (EC 2.7.8.12), encoded by 30_gene.
- 24 UDP-N-acetylglucosamine + Palmitoyllipoteichoic acid (n=24), linked, unsubstituted <-> 24 UDP + Palmitoyllipoteichoic acid (n=24), linked, N-acetyl-D-glucosamine in the cytosol. palmitoyl-lipoteichoic acid synthesis (n=24), linked, N-acetylglucosamine substituted (EC 2.7.8.-), encoded by 953_gene.
- NADP + Protein dithiol <-> NADPH + H+ + Protein disulfide in the cytosol. protein-dithiol:NADP+ oxidoreductase (EC 1.8.1.8), encoded by 3818_gene.
- CTP + 1,2-diisoheptadecanoyl-sn-glycerol 3-phosphate -> PPi + H+ + CDP-1,2-diisoheptadecanoylglycerol in the cytosol. isoheptadecanoyl-phosphatidate cytidylyltransferase (EC 2.7.7.41), encoded by 983_gene.
- NADPH + 2 Oxidizedferredoxin -> NADP + H+ + 2 Reducedferredoxin in the cytosol. Ferredoxin:NADP+ oxidoreductase (EC 1.18.1.2), encoded by 2566_gene.
- Isopentenyldiphosphate + trans,trans,cis-Geranylgeranyl diphosphate -> PPi + H+ + ditrans,dicis-Pentaprenyl diphosphate in the cytosol. trans,trans,cis-geranylgeranyl-diphosphate:isopentenyl-diphosphategeranylgeranylcistransferase (EC 2.5.1.-, 2.5.1.31), encoded by 982_gene.
- Isopentenyldiphosphate + ditrans,dicis-Pentaprenyl diphosphate -> PPi + H+ + ditrans,tricis-Hexaprenyl diphosphate in the cytosol. ditrans,dicis-pentaprenyl-diphosphate:isopentenyl-diphosphatepentaprenylcistransferase (EC 2.5.1.-, 2.5.1.31), encoded by 982_gene.
- Isopentenyldiphosphate + ditrans,tricis-Hexaprenyl diphosphate -> PPi + H+ + ditrans,tetracis-Heptaprenyl diphosphate in the cytosol. ditrans,tricis-hexaprenyl-diphosphate:isopentenyl-diphosphatehexaprenylcistransferase (EC 2.5.1.-, 2.5.1.31), encoded by 982_gene.
- Isopentenyldiphosphate + ditrans,tetracis-Heptaprenyl diphosphate -> PPi + H+ + ditrans,pentacis-Octaprenyl diphosphate in the cytosol. ditrans,tetracis-heptaprenyl-diphosphate:isopentenyl-diphosphateheptaprenylcistransferase (EC 2.5.1.-, 2.5.1.31), encoded by 982_gene.
- Isopentenyldiphosphate + ditrans,pentacis-Octaprenyl diphosphate -> PPi + H+ + ditrans,hexacis-Nonaprenyl diphosphate in the cytosol. ditrans,pentacis-octaprenyl-diphosphate:isopentenyl-diphosphateoctaprenylcistransferase (EC 2.5.1.-, 2.5.1.31), encoded by 982_gene.
- Isopentenyldiphosphate + ditrans,hexacis-Nonaprenyl diphosphate -> PPi + H+ + all trans Decaprenyl diphosphate in the cytosol. ditrans,hexacis-nonaprenyl-diphosphate:isopentenyl-diphosphatenonaprenylcistransferase (EC 2.5.1.-, 2.5.1.31), encoded by 982_gene.
- Isopentenyldiphosphate + all trans Decaprenyl diphosphate -> PPi + H+ + Bactoprenyl diphosphate in the cytosol. di-trans,poly-cis-decaprenyl-diphosphate:isopentenyl-diphosphate undecaprenylcistransferase (EC 2.5.1.-, 2.5.1.31), encoded by 982_gene.
- NADP + H+ + Reduced-flavodoxins <-> NADPH + Oxidized-flavodoxins in the cytosol. Flavodoxin--NADP(+) reductase (EC 1.19.1.1, 1.18.1.2), encoded by 259_gene and 2566_gene.
- O2 + 2 H2 -> 2 H2O in the cytosol. Knallgas reaction, encoded by 266_gene and 265_gene.
- H2O + 5-Hydroxyisourate -> CO2 + H+ + (R)-Allantoin in the cytosol. rxn04132, no gene assigned.
- H2O + 5-Hydroxyisourate -> CO2 + H+ + Allantoin in the cytosol. rxn04133, no gene assigned.
- NH3 + Glyoxalate -> H2O + Iminoglycine in the cytosol. RXN-13329, no gene assigned.
- all-trans-Heptaprenyl diphosphate + Isopentenyldiphosphate -> PPi + H+ + Farnesylfarnesylgeraniol in the cytosol. rxn12008 (EC 2.5.1.-), no gene assigned.
- 2 Phosphatidylglycerol dioctadecanoyl -> Glycerol + Stearoylcardiolipin (B. subtilis) in the cytosol. stearoyl-cardiolipin synthase, no gene assigned.
- D-Ribose -> D-Ribulose in the cytosol. D-ribose aldose-ketose-isomerase (EC 5.3.1.20), no gene assigned.
- NH3 + 2-Oxobutyrate + Cysteine -> H2O + Cystathionine in the cytosol. rxn11079, no gene assigned.
- O2 + 2-Octaprenyl-6-methoxyphenol -> H2O + 2-Octaprenyl-6-methoxy-1,4-benzoquinone in the cytosol. 2-octaprenyl-6-methoxyphenol hydroxylase, no gene assigned.
- Pyruvate + D-Arabinose -> KDO in the cytosol. 3-deoxy-D-manno-octulosonate D-arabinose-lyase (pyruvate-forming) (EC 4.1.2.23), no gene assigned.
- NH3 + UMP -> H2O + CMP + H+ in the cytosol. dCMP deaminase (CMP) (EC 3.5.4.12), no gene assigned.
- O2 + 2 Isobutyryl-CoA -> 2 H2O + 2 Methacrylyl-CoA in the cytosol. 2-Methylpropanoyl-CoA:oxygen 2,3-oxidoreductase (EC 1.3.99.2), no gene assigned.
- NAD + 4-(Phosphonooxy)-threonine -> NADH + CO2 + 3-Amino-2-oxopropyl phosphate in the cytosol. 4-(phosphonooxy)threonine:NAD oxidoreductase (EC 1.1.1.262), no gene assigned.
- Pyruvate + 2-Hydroxyethyl-ThPP -> TPP + ALCTT in the cytosol. 2-Acetolactate pyruvate-lyase (carboxylating) (EC 2.2.1.6), no gene assigned.
- D-Ribose + Homocysteine -> H2O + S-Ribosylhomocysteine in the cytosol. S-(5-deoxy-D-ribos-5-yl)-L-homocysteine homocysteine-lyase (EC 4.4.1.21), no gene assigned.
- AMP + UTP + H+ -> ADP + UDP in the cytosol. Uridine triphosphate:AMP phosphotransferase (EC 2.7.4.10), no gene assigned.